One subsystem of ZS_bin_24_pep (JianfengLiu1/Biohydrogen_GEMs_iMeta), a genome-scale metabolic model of an organism or community that the file does not name: 16 reactions and 5 genes.
The model file names no subsystems; reactions are grouped by the subsystem or pathway that their identifiers have in BiGG, VMH, KEGG or MetaCyc, so a group may be only a fragment of its pathway.

1. Arginine/agmatine antiport (periplasm)
   Agmatine [cytosol] + L-Arginine [periplasm] ⇌ Agmatine [periplasm] + L-Arginine [cytosol]
   Rhea 29651, 29652; MetaNetX MNXR95938

2. Arginine/ornithine antiporter (periplasm)
   L-Arginine [periplasm] + Ornithine [cytosol] ⇌ L-Arginine [cytosol] + Ornithine [periplasm]
   Rhea 34991, 34992; MetaNetX MNXR95946

3. Putrescine/ornithine antiporter (periplasm)
   Ornithine [cytosol] + Putrescine [periplasm] ⇌ Ornithine [periplasm] + Putrescine [cytosol]
   Rhea 28827, 28828; MetaNetX MNXR103336

4. L lysine transport in via proton symport  periplasm
   L-Arginine [periplasm] + H+ [periplasm] → L-Arginine [cytosol] + H+ [cytosol]
   Genes: ZS_bin_24_GM000554

5. CO2 transporter via diffusion (periplasm)
   CO2 [periplasm] ⇌ CO2 [cytosol]
   Genes: none (spontaneous)
   MetaNetX MNXR96810

6. D-alanine transport in via proton symport (periplasm)
   D-Alanine [periplasm] + H+ [periplasm] → D-Alanine [cytosol] + H+ [cytosol]
   Rhea 28903, 28904; MetaNetX MNXR97135

7. FAD transporter, periplasm
   Flavin adenine dinucleotide oxidized [cytosol] → Flavin adenine dinucleotide oxidized [periplasm]

8. Glycerol transport via channel (periplasm)
   Glycerol [cytosol] ⇌ Glycerol [periplasm]
   Genes: none (spontaneous)
   Rhea 29675, 29676; MetaNetX MNXR100343

9. H2O transport via diffusion (periplasm)
   H2O [periplasm] ⇌ H2O [cytosol]
   Genes: none (spontaneous)
   Rhea 29667, 29668; MetaNetX MNXR98641

10. Indole transport diffusion   irreversible
   Indole [periplasm] → Indole [cytosol]

11. Methanol reversible transport via diffusion (periplasm)
   Methanol [periplasm] ⇌ Methanol [cytosol]
   Genes: none (spontaneous)
   Rhea 34871, 34872; MetaNetX MNXR101464

12. Manganese transport in via permease (no H+)
   Manganese [cytosol] → Manganese [periplasm]
   Genes: ZS_bin_24_GM000159

13. Phosphatidate transport via ABC system (n-C12:0, periplasm)
   ATP [cytosol] + H2O [cytosol] + 1,2-didodecanoyl-sn-glycerol 3-phosphate [cytosol] → ADP [cytosol] + H+ [cytosol] + 1,2-didodecanoyl-sn-glycerol 3-phosphate [periplasm] + Phosphate [cytosol]
   Genes: ZS_bin_24_GM000444
   MetaNetX MNXR102304

14. Pantothenate sodium symporter (periplasm)
   Sodium [periplasm] + (R)-Pantothenate [periplasm] → Sodium [cytosol] + (R)-Pantothenate [cytosol]
   Genes: ZS_bin_24_GM000487
   Rhea 29927, 29928; MetaNetX MNXR103054

15. Na+/Propionate symporter (periplasm)
   Sodium [periplasm] + Propionate (n-C3:0) [periplasm] → Sodium [cytosol] + Propionate (n-C3:0) [cytosol]
   Genes: ZS_bin_24_GM000056
   MetaNetX MNXR103093

16. Na+/Proline-L symporter (periplasm)
   Sodium [periplasm] + L-Proline [periplasm] → Sodium [cytosol] + L-Proline [cytosol]
   Genes: ZS_bin_24_GM000056
   Rhea 28967, 28968; MetaNetX MNXR103197

Subsystem: Transport, Inner Membrane